One subsystem of AGORA2 Cutibacterium acnes HL110PA2, a genome-scale metabolic model of Cutibacterium acnes HL110PA2, version 2.01: 3 reactions and 2 genes.

1. alpha,beta-Dihydroxyethyl-TPP:formaldehyde glycolaldehydetransferase
   alpha,beta-Dihydroxyethyl-ThDP + formaldehyde <=> glycerone + H+ + Thiamine diphosphate  (cytosol)
   Genes: WP_002526294.1

2. D-Xylulose-5-phosphate:formaldehyde glycolaldehydetransferase
   formaldehyde + D-xylulose 5-phosphate(2-) <=> glycerone + Glyceraldehyde 3-phosphate  (cytosol)
   Genes: WP_002526294.1

3. 5,10-Methylenetetrahydromethanopterin: NADP+ Oxidoreductase
   5,10-Methylenetetrahydromethanopterin + NADP+ <=> 5,10-Methenyl-5,6,7,8-tetrahydromethanopterin + NADPH  (cytosol)
   Genes: WP_002518098.1

Genes: WP_002526294.1, WP_002518098.1

Subsystem: Methane metabolism